One subsystem of output_orthofinder_from_IAI1 (PaulineGHG/aucomana), a genome-scale metabolic model of an organism or community that the file does not name: 10 reactions and 8 genes.

1. ATP phosphoribosyltransferase
   1-(5-phospho-β-D-ribosyl)-ATP + diphosphate <=> ATP + 5-phospho-α-D-ribose 1-diphosphate  (cytosol)
   Genes: SF2081

2. histidinol-phosphate aminotransferase
   L-histidinol phosphate + 2-oxoglutarate <=> 3-(imidazol-4-yl)-2-oxopropyl phosphate + L-glutamate  (cytosol)
   Genes: SF2083

3. fused histidinol-phosphatase; imidazoleglycerol-phosphate dehydratase
   L-histidinol phosphate + H2O => histidinol + phosphate  (cytosol)
   Genes: SF2084

4. bifunctional histidinal dehydrogenase and histidinol dehydrogenase
   histidinol + NAD+ <=> H+ + histidinal + NADH  (cytosol)
   Genes: SF2082

5. bifunctional histidinal dehydrogenase and histidinol dehydrogenase
   histidinal + H2O + NAD+ => 2 H+ + L-histidine + NADH  (cytosol)
   Genes: SF2082

6. fused phosphoribosyl-AMP cyclohydrolase; phosphoribosyl-ATP pyrophosphatase
   1-(5-phospho-β-D-ribosyl)-ATP + H2O => 1-(5-phospho-β-D-ribosyl)-AMP + diphosphate + H+  (cytosol)
   Genes: SF2088

7. fused phosphoribosyl-AMP cyclohydrolase; phosphoribosyl-ATP pyrophosphatase
   1-(5-phospho-β-D-ribosyl)-AMP + H2O => 1-(5-phospho-β-D-ribosyl)-5-[(5-phosphoribosylamino)methylideneamino]imidazole-4-carboxamide  (cytosol)
   Genes: SF2088

8. N-(5'-phospho-L-ribosyl-formimino)-5-amino-1- (5'-phosphoribosyl)-4-imidazolecarboxamide isomerase
   1-(5-phospho-β-D-ribosyl)-5-[(5-phosphoribosylamino)methylideneamino]imidazole-4-carboxamide => phosphoribulosylformimino-AICAR-phosphate  (cytosol)
   Genes: SF2086

9. imidazole glycerol phosphate synthase
   phosphoribulosylformimino-AICAR-phosphate + L-glutamine => H+ + L-glutamate + D-erythro-1-(imidazol-4-yl)-glycerol 3-phosphate + 5-amino-1-(5-phospho-D-ribosyl)imidazole-4-carboxamide  (cytosol)
   Genes: (SF2087) or (SF2085)

10. fused histidinol-phosphatase; imidazoleglycerol-phosphate dehydratase
   D-erythro-1-(imidazol-4-yl)-glycerol 3-phosphate => H2O + 3-(imidazol-4-yl)-2-oxopropyl phosphate  (cytosol)
   Genes: SF2084

Genes: SF2081, SF2087, SF2085, SF2082, SF2083, SF2088, SF2084, SF2086

Subsystem: L-histidine biosynthesis